One subsystem of Published model iMM1415, a genome-scale metabolic model of Mus musculus: 61 reactions.
The model file names no subsystems; reactions are grouped by the subsystem or pathway that their identifiers have in BiGG, VMH, KEGG or MetaCyc, so a group may be only a fragment of its pathway.

1. 35cGMP nuclear transport
   3',5'-Cyclic GMP [cytosol] <=> 3',5'-Cyclic GMP [nucleus]

2. Acetyl CoA transport  nuclear
   Acetyl-CoA [cytosol] <=> Acetyl-CoA [nucleus]

3. Acetylcholin transport, nuclear trhough pores
   Acetylcholine [nucleus] <=> Acetylcholine [cytosol]

4. N-acetylneuraminate nuclear import
   N-Acetylneuraminate [cytosol] => N-Acetylneuraminate [nucleus]

5. S-Adenosylhomocysteine transport, nucleus
   S-Adenosyl-L-homocysteine [cytosol] <=> S-Adenosyl-L-homocysteine [nucleus]

6. S-Adenosyl-L-methionine transport, nucleus
   S-Adenosyl-L-methionine [cytosol] <=> S-Adenosyl-L-methionine [nucleus]

7. ATP diffusion in nucleus
   ATP C10H12N5O13P3 [cytosol] <=> ATP C10H12N5O13P3 [nucleus]

8. Biocytin transport, nuclear
   Biocyt c [cytosol] <=> Biocyt c [nucleus]

9. Biotin transport, nuclear
   Biotin [cytosol] <=> Biotin [nucleus]

10. Choline transport, nuclear through pores
   Choline C5H14NO [cytosol] <=> Choline C5H14NO [nucleus]

11. CMP-Sia nuclear export
   CMP-N-acetylneuraminate [nucleus] => CMP-N-acetylneuraminate [cytosol]

12. CO2 nuclear transport via diffusion
   CO2 [nucleus] <=> CO2 [cytosol]

13. Coenzyme A transport  nuclear
   CoA [cytosol] <=> CoA [nucleus]

14. CTP diffusion in nucleus
   CTP C9H12N3O14P3 [cytosol] <=> CTP C9H12N3O14P3 [nucleus]

15. Cytidine  transport in nucleus
   Cytidine [cytosol] <=> Cytidine [nucleus]

16. DATP diffusion in nucleus
   DATP C10H12N5O12P3 [cytosol] <=> DATP C10H12N5O12P3 [nucleus]

17. DCTP diffusion in nucleus
   DCTP C9H12N3O13P3 [cytosol] <=> DCTP C9H12N3O13P3 [nucleus]

18. DGTP diffusion in nucleus
   DGTP C10H12N5O13P3 [cytosol] <=> DGTP C10H12N5O13P3 [nucleus]

19. DIDP nuclear transport
   DIDP; 2'-deoxyinosine-5'-diphosphate(3-) [cytosol] <=> DIDP; 2'-deoxyinosine-5'-diphosphate(3-) [nucleus]

20. DITP nuclear transport
   DITP(4-) [cytosol] <=> DITP(4-) [nucleus]

21. DNAD transport, nuclear trhough pore
   Deamino-NAD+ [cytosol] <=> Deamino-NAD+ [nucleus]

22. DTDP nuclear transport
   DTDP C10H13N2O11P2 [cytosol] <=> DTDP C10H13N2O11P2 [nucleus]

23. DTTP diffusion in nucleus
   DTTP C10H13N2O14P3 [cytosol] <=> DTTP C10H13N2O14P3 [nucleus]

24. DUDP nuclear transport
   DUDP C9H11N2O11P2 [cytosol] <=> DUDP C9H11N2O11P2 [nucleus]

25. DUMP nuclear transport
   DUMP C9H11N2O8P [cytosol] <=> DUMP C9H11N2O8P [nucleus]

26. Deoxyuridine  transport in nucleus
   Deoxyuridine [cytosol] <=> Deoxyuridine [nucleus]

27. Formate transport, nuclear
   Formate [cytosol] <=> Formate [nucleus]

28. GMP nuclear transport
   GMP C10H12N5O8P [cytosol] <=> GMP C10H12N5O8P [nucleus]

29. GTP diffusion in nucleus
   GTP C10H12N5O14P3 [cytosol] <=> GTP C10H12N5O14P3 [nucleus]

30. Hydrogen peroxide nuclear transport
   Hydrogen peroxide [cytosol] <=> Hydrogen peroxide [nucleus]

31. H2O transport  nuclear
   H2O [nucleus] <=> H2O [cytosol]

32. 4-hydroxyretinoic acid transport, Nuclear
   4 hydroxy retinoic acid [cytosol] <=> 4 hydroxy retinoic acid [nucleus]

33. IDP nuclear transport
   IDP C10H11N4O11P2 [cytosol] <=> IDP C10H11N4O11P2 [nucleus]

34. ITP nuclear transport
   ITP C10H11N4O14P3 [cytosol] <=> ITP C10H11N4O14P3 [nucleus]

35. L-lysine transport, nuclear
   L-Lysine [cytosol] <=> L-Lysine [nucleus]

36. Inositol 1,3,4,5,6-pentakisphosphate nuclear transport (diffusion)
   1D myo Inositol 1 3 4 5 6 pentakisphosphate C6H7O21P5 [cytosol] <=> 1D myo Inositol 1 3 4 5 6 pentakisphosphate C6H7O21P5 [nucleus]

37. 1D-myo-Inositol 1,3,4,6-tetrakisphosphate nuclear transport (diffusion)
   1D-myo-Inositol 1,3,4,6-tetrakisphosphate [cytosol] <=> 1D-myo-Inositol 1,3,4,6-tetrakisphosphate [nucleus]

38. Inositol 1,4-bisphosphate nuclear transport (diffusion)
   1D-myo-Inositol 1,4-bisphosphate [cytosol] <=> 1D-myo-Inositol 1,4-bisphosphate [nucleus]

39. Inositol hexakisphosphate nuclear transport  diffusion
   Myo-Inositol hexakisphosphate [cytosol] <=> Myo-Inositol hexakisphosphate [nucleus]

40. NAD transport  nuclear through pores
   NAD+ [nucleus] <=> NAD+ [cytosol]

41. Ammonia nuclear transport
   Ammonium [cytosol] <=> Ammonium [nucleus]

42. NICRNT transport, nuclear trhough pore
   Nicotinate D-ribonucleotide [cytosol] <=> Nicotinate D-ribonucleotide [nucleus]

43. NMN transport, nuclear trhough pore
   NMN C11H14N2O8P [cytosol] <=> NMN C11H14N2O8P [nucleus]

44. Protein trimethyl lysine transport (nucleus to ER)
   Protein N6,N6,N6-trimethyl-L-lysine [nucleus] => Protein N6,N6,N6-trimethyl-L-lysine [endoplasmic reticulum]

45. Superoxide anion transport via diffusion (nucleus)
   Superoxide anion [cytosol] <=> Superoxide anion [nucleus]

46. O2 transport (diffusion), nucleus
   O2 [cytosol] <=> O2 [nucleus]

47. 4-oxo-retinoic acid transport, Nuclear
   4-oxo-retonoic acid [cytosol] <=> 4-oxo-retonoic acid [nucleus]

48. 13-cis-4-oxo-retinoic acid transport, Nuclear
   13__cis__oretn [cytosol] <=> 13__cis__oretn [nucleus]

49. Phosphatidylinositol 4,5-bisphosphate nuclear transport (diffusion)
   Phosphatidylinositol 4,5-bisphosphate (Homo sapiens) [cytosol] <=> Phosphatidylinositol 4,5-bisphosphate (Homo sapiens) [nucleus]

50. Phosphatidylinositol 4-phosphate nuclear transport (diffusion)
   1-Phosphatidyl-1D-myo-inositol 4-phosphate (Homo sapiens) [cytosol] <=> 1-Phosphatidyl-1D-myo-inositol 4-phosphate (Homo sapiens) [nucleus]

51. Phosphatidylinositol nuclear transport (diffusion)
   Phosphatidylinositol (homo sapiens) [cytosol] <=> Phosphatidylinositol (homo sapiens) [nucleus]

52. Phosphatidate transport, nuclear
   Phosphatidic acid (homo sapiens) [cytosol] <=> Phosphatidic acid (homo sapiens) [nucleus]

53. Peptide (lysine) nuclear transport via diffusion
   Peptidyl-L-lysine [extracellular] <=> Peptidyl-L-lysine [nucleus]

54. Phosphate transport, nuclear
   Phosphate [nucleus] <=> Phosphate [cytosol]

55. 5-diphosphatidylinositol pentakisphosphate nuclear transport (diffusion)
   5 Diphosphoinositol pentakisphosphate C6H6O27P7 [cytosol] <=> 5 Diphosphoinositol pentakisphosphate C6H6O27P7 [nucleus]

56. Diphosphatidylinositol tetrakisphosphate nuclear transport (diffusion)
   Diphosphoinositol tetrakisphosphate C6H7O24P6 [cytosol] <=> Diphosphoinositol tetrakisphosphate C6H7O24P6 [nucleus]

57. Inorganic triphosphate transport through nuclear pore
   Inorganic triphosphate [cytosol] <=> Inorganic triphosphate [nucleus]

58. Retinoate transport, nuclear
   Retinoate [cytosol] <=> Retinoate [nucleus]

59. 13-cis-retinoic acid transport, nuclear
   13__cis__retn [cytosol] <=> 13__cis__retn [nucleus]

60. UTP diffusion in nucleus
   UTP C9H11N2O15P3 [cytosol] <=> UTP C9H11N2O15P3 [nucleus]

61. Uridine  transport in nucleus
   Uridine [cytosol] <=> Uridine [nucleus]

Subsystem: Transport, Nuclear